A KEGG organism pathway
Organism: Vibrio sp. NTOU-M3 (Prokaryotes > Bacteria > other Gammaproteobacteria > Vibrio)
Genes are placed on KEGG's reference pathway by orthology. The organism may not use every step.
Only part of this genome's gene assignments is listed here.

Reactions:
* L-Selenocysteine => L-Alanine + Hydrogen selenide. L-Selenocysteine + Reduced acceptor <=> Hydrogen selenide + L-Alanine + Acceptor (R03599, EC 4.4.1.16). Catalysed by cysteine desulfurase / selenocysteine lyase: AB2S62_06400.
* Selenate => Adenylyl selenate. ATP + Selenate <=> Diphosphate + Adenylyl selenate (R04929, EC 2.7.7.4). Catalysed by sulfate adenylyltransferase subunit 1: cysN (AB2S62_13020); sulfate adenylyltransferase subunit 2: cysD (AB2S62_13025).
* L-Selenocysteine => L-Selenocystathionine. O-Phosphorylhomoserine + L-Selenocysteine <=> L-Selenocystathionine + Orthophosphate (R04944, EC 2.5.1.48). Catalysed by cystathionine gamma-synthase: AB2S62_00900.
* L-Selenocystathionine => Selenohomocysteine. L-Selenocystathionine + H2O <=> Selenohomocysteine + Ammonia + Pyruvate (R04941, EC 4.4.1.13). Catalysed by cysteine-S-conjugate beta-lyase: AB2S62_08765; cysteine-S-conjugate beta-lyase: AB2S62_17800.
* Selenohomocysteine => L-Selenomethionine. Selenohomocysteine + 5-Methyltetrahydropteroyltri-L-glutamate <=> L-Selenomethionine + Tetrahydropteroyltri-L-glutamate (R09365, EC 2.1.1.13, 2.1.1.14). Catalysed by 5-methyltetrahydrofolate--homocysteine methyltransferase: metH (AB2S62_12905); 5-methyltetrahydropteroyltriglutamate--homocysteine methyltransferase: metE (AB2S62_09035).
* L-Selenomethionine => Selenomethionyl-tRNA(Met). ATP + L-Selenomethionine + tRNA(Met) <=> AMP + Diphosphate + Selenomethionyl-tRNA(Met) (R04773, EC 6.1.1.10). Catalysed by methionyl-tRNA synthetase: metG (AB2S62_10490).
* L-Selenocysteine => L-Selenocystathionine. O-Succinyl-L-homoserine + L-Selenocysteine <=> L-Selenocystathionine + Succinate (R04946, EC 2.5.1.48). Catalysed by cystathionine gamma-synthase: AB2S62_00900.
* Selenite => Hydrogen selenide. Hydrogen selenide + 3 NADP+ + 3 H2O <=> Selenite + 3 NADPH + 5 H+ (R03596, EC 1.8.1.9). Catalysed by thioredoxin reductase (NADPH): trxB (AB2S62_08930).
* Methylselenic acid => Methaneselenol. 2 NADPH + 2 H+ + Methylselenic acid <=> 2 NADP+ + 2 H2O + Methaneselenol (R09372, EC 1.8.1.9). Catalysed by thioredoxin reductase (NADPH): trxB.

This pathway is Selenocompound metabolism - Vibrio sp. NTOU-M3.
KEGG pathway vio00450
Class: Metabolism > Metabolism of other amino acids
